AGORA2 Enterococcus faecalis B4672: Valine, leucine, and isoleucine metabolism
Organism: Enterococcus faecalis B4672
14 reactions and 7 genes.

1. (S)-2-methylbutanoyl-CoA:enzyme N6-(dihydrolipoyl)lysine S-(2-methylbutanoyl)transferase (2MEBCOADH), EC 2.3.1.168
   2-methylbutanoyl-CoA(4-) + dihydrolipoamide ⇌ S-(2-Methylbutanoyl)-dihydrolipoamide + CoA  (cytosol)
   Genes: SQO_RS12465

2. 3-methylbutanoyl-CoA:enzyme N6-(dihydrolipoyl)lysine (3MEBCOADH), EC 2.3.1.168
   dihydrolipoamide + Isovaleryl-CoA ⇌ S-(2-Methylbutanoyl)-dihydrolipoamide + CoA  (cytosol)
   Genes: SQO_RS12465

3. LPAMMBT2, EC 1.2.4.4
   2-Methyl-1-hydroxybutyl-TPP + lipoamide ⇌ S-(2-Methylbutanoyl)-dihydrolipoamide + Thiamine diphosphate  (cytosol)
   Genes: SQO_RS12475 and SQO_RS12470

4. Branched-chain alpha-keto acid dehydrogenase, E1 component, beta subunit (EC 1.2.4.4) (3MOBDC2)
   3-methyl-2-oxobutanoate + H+ + Thiamine diphosphate → 2-Methyl-1-hydroxypropyl-TPP + CO2  (cytosol)
   Genes: SQO_RS12470 and SQO_RS12475

5. LPAMMPT, EC 1.2.4.4
   2-Methyl-1-hydroxypropyl-TPP + lipoamide ⇌ S-(2-Methylpropanoyl)-dihydrolipoamide + Thiamine diphosphate  (cytosol)
   Genes: SQO_RS12470 and SQO_RS12475

6. 2-methylpropanoyl-coa[c]:enzyme N6-(dihydrolipoyl)lysine (DHLCOALT), EC 2.3.1.168
   dihydrolipoamide + isobutyryl-CoA(4-) ⇌ S-(2-Methylpropanoyl)-dihydrolipoamide + CoA  (cytosol)
   Genes: SQO_RS12465

7. 3 methyl 2 oxopentanoate decarboxylase (3MOPDC2), EC 1.2.4.4
   3-methyl-2-oxopentanoate + H+ + Thiamine diphosphate → 2-Methyl-1-hydroxybutyl-TPP + CO2  (cytosol)
   Genes: SQO_RS12470 and SQO_RS12475

8. 4-methyl-2-oxopentanoate decarboxylase (4MOPDC2), EC 1.2.4.4
   4-methyl-2-oxopentanoate + H+ + Thiamine diphosphate → 3-Methyl-1-hydroxybutyl-TPP + CO2  (cytosol)
   Genes: SQO_RS12470 and SQO_RS12475

9. LPAMMBT, EC 1.2.4.4
   3-Methyl-1-hydroxybutyl-TPP + lipoamide ⇌ S-(3-Methylbutanoyl)-dihydrolipoamide + Thiamine diphosphate  (cytosol)
   Genes: SQO_RS12475 and SQO_RS12470

10. pyruvatethiamin diphosphate acetaldehydetransferase (ACLS_a), EC 2.2.1.6
   H+ + Pyruvate + Thiamine diphosphate → CO2 + Hydroxy ethyl Thiamin diphosphate  (cytosol)
   Genes: SQO_RS10325 or (SQO_RS11020 and SQO_RS11015)

11. Lipoamide synthase (LPAMS), EC 1.2.4.1
   S-Acetyldihydrolipoamide + Thiamine diphosphate → Hydroxy ethyl Thiamin diphosphate + lipoamide  (cytosol)
   Genes: SQO_RS11020 and SQO_RS11015

12. Isoleucine Transaminase (ILETA), EC 2.6.1.42
   2-Oxoglutarate + L-isoleucine ⇌ 3-methyl-2-oxopentanoate + L-glutamate  (cytosol)
   Genes: 1157409.3.1729_18.peg

13. Leucine Transaminase (LEUTA), EC 2.6.1.42, 2.6.1.6, 2.6.1.67
   2-Oxoglutarate + L-leucine ⇌ 4-methyl-2-oxopentanoate + L-glutamate  (cytosol)
   Genes: 1157409.3.1729_18.peg

14. Valine Transaminase (VALTA), EC 2.6.1.42, 2.6.1.6
   2-Oxoglutarate + L-valine ⇌ 3-methyl-2-oxobutanoate + L-glutamate  (cytosol)
   Genes: 1157409.3.1729_18.peg

Genes: SQO_RS12465, SQO_RS12470, SQO_RS12475, SQO_RS10325, SQO_RS11020, SQO_RS11015, 1157409.3.1729_18.peg